Pathway: Fatty acid metabolism - Tessaracoccus aquimaris
KEGG pathway tes01212
Organism: Tessaracoccus aquimaris (Prokaryotes > Bacteria > Actinomycetota > Tessaracoccus)
The steps and any description are KEGG's general ones. This genome's genes are matched to them by orthology.
Class: Pathway map

[Fatty acid biosynthesis, initiation (module M00082, partly present)]
Step 1: Acetyl-CoA => Malonyl-CoA. ATP + Acetyl-CoA + HCO3- <=> ADP + Orthophosphate + Malonyl-CoA (R00742, EC 6.4.1.2). Catalysed by acetyl-CoA/propionyl-CoA/long-chain acyl-CoA carboxylase, biotin carboxylase, biotin carboxyl carrier protein: BW730_09505.
Step 2: Malonyl-CoA => Malonyl-[acyl-carrier protein]. Malonyl-CoA + Acyl-carrier protein <=> CoA + Malonyl-[acyl-carrier protein] (R01626, EC 2.3.1.39). Catalysed by [acyl-carrier-protein] S-malonyltransferase: BW730_04750.
Step 3: From the substrate of step 1: Acetyl-CoA => Acetyl-[acyl-carrier protein]. Reaction R01624. No gene is listed for this step.
Step 4: Acetyl-[acyl-carrier protein] + Malonyl-[acyl-carrier protein] => Acetoacetyl-[acp]. Acetyl-[acyl-carrier protein] + Malonyl-[acyl-carrier protein] <=> Acetoacetyl-[acp] + CO2 + Acyl-carrier protein (R04355, EC 2.3.1.179). Catalysed by 3-oxoacyl-[acyl-carrier-protein] synthase II: BW730_04735.
* Alternative to steps 3-4: Acetyl-CoA + Malonyl-[acyl-carrier protein] => Acetoacetyl-[acp]. Acetyl-CoA + Malonyl-[acyl-carrier protein] <=> Acetoacetyl-[acp] + CoA + CO2 (R10707, EC 2.3.1.180). Catalysed by 3-oxoacyl-[acyl-carrier-protein] synthase III: BW730_00405, BW730_04745.

[Further reactions]
* Acetoacetyl-[acp] => (3R)-3-Hydroxybutanoyl-[acyl-carrier protein]. (3R)-3-Hydroxybutanoyl-[acyl-carrier protein] + NADP+ <=> Acetoacetyl-[acp] + NADPH + H+ (R04533, EC 1.1.1.100). Catalysed by 3-oxoacyl-[acyl-carrier protein] reductase: BW730_00370, BW730_03540, BW730_10000.
* Butyryl-[acp] + Malonyl-[acyl-carrier protein] => 3-Oxohexanoyl-[acp]. Butyryl-[acp] + Malonyl-[acyl-carrier protein] <=> 3-Oxohexanoyl-[acp] + CO2 + Acyl-carrier protein (R04952, EC 2.3.1.179). Catalysed by 3-oxoacyl-[acyl-carrier-protein] synthase II: BW730_04735.
* 3-Oxohexanoyl-[acp] => (3R)-3-Hydroxyhexanoyl-[acyl-carrier protein]. (3R)-3-Hydroxyhexanoyl-[acyl-carrier protein] + NADP+ <=> 3-Oxohexanoyl-[acp] + NADPH + H+ (R04953, EC 1.1.1.100). Catalysed by 3-oxoacyl-[acyl-carrier protein] reductase: BW730_00370, BW730_03540, BW730_10000.
* Hexanoyl-[acp] + Malonyl-[acyl-carrier protein] => 3-Oxooctanoyl-[acp]. Hexanoyl-[acp] + Malonyl-[acyl-carrier protein] <=> 3-Oxooctanoyl-[acp] + CO2 + Acyl-carrier protein (R04957, EC 2.3.1.179). Catalysed by 3-oxoacyl-[acyl-carrier-protein] synthase II: BW730_04735.
* 3-Oxooctanoyl-[acp] => (3R)-3-Hydroxyoctanoyl-[acyl-carrier protein]. (3R)-3-Hydroxyoctanoyl-[acyl-carrier protein] + NADP+ <=> 3-Oxooctanoyl-[acp] + NADPH + H+ (R04536, EC 1.1.1.100). Catalysed by 3-oxoacyl-[acyl-carrier protein] reductase: BW730_00370, BW730_03540, BW730_10000.
* Octanoyl-[acp] + Malonyl-[acyl-carrier protein] => 3-Oxodecanoyl-[acp]. Octanoyl-[acp] + Malonyl-[acyl-carrier protein] <=> 3-Oxodecanoyl-[acp] + CO2 + Acyl-carrier protein (R04960, EC 2.3.1.179). Catalysed by 3-oxoacyl-[acyl-carrier-protein] synthase II: BW730_04735.
* 3-Oxodecanoyl-[acp] => (3R)-3-Hydroxydecanoyl-[acyl-carrier protein]. (3R)-3-Hydroxydecanoyl-[acyl-carrier protein] + NADP+ <=> 3-Oxodecanoyl-[acp] + NADPH (R04534, EC 1.1.1.100). Catalysed by 3-oxoacyl-[acyl-carrier protein] reductase: BW730_00370, BW730_03540, BW730_10000.
* Decanoyl-[acp] + Malonyl-[acyl-carrier protein] => 3-Oxododecanoyl-[acp]. Decanoyl-[acp] + Malonyl-[acyl-carrier protein] <=> 3-Oxododecanoyl-[acp] + CO2 + Acyl-carrier protein (R04963, EC 2.3.1.179). Catalysed by 3-oxoacyl-[acyl-carrier-protein] synthase II: BW730_04735.
* 3-Oxododecanoyl-[acp] => (3R)-3-Hydroxydodecanoyl-[acyl-carrier protein]. (3R)-3-Hydroxydodecanoyl-[acyl-carrier protein] + NADP+ <=> 3-Oxododecanoyl-[acp] + NADPH + H+ (R04964, EC 1.1.1.100). Catalysed by 3-oxoacyl-[acyl-carrier protein] reductase: BW730_00370, BW730_03540, BW730_10000.
* Dodecanoyl-[acyl-carrier protein] + Malonyl-[acyl-carrier protein] => 3-Oxotetradecanoyl-[acp]. Dodecanoyl-[acyl-carrier protein] + Malonyl-[acyl-carrier protein] <=> 3-Oxotetradecanoyl-[acp] + CO2 + Acyl-carrier protein (R04726, EC 2.3.1.179). Catalysed by 3-oxoacyl-[acyl-carrier-protein] synthase II: BW730_04735.
* 3-Oxotetradecanoyl-[acp] => (3R)-3-Hydroxytetradecanoyl-[acyl-carrier protein]. (3R)-3-Hydroxytetradecanoyl-[acyl-carrier protein] + NADP+ <=> 3-Oxotetradecanoyl-[acp] + NADPH + H+ (R04566, EC 1.1.1.100). Catalysed by 3-oxoacyl-[acyl-carrier protein] reductase: BW730_00370, BW730_03540, BW730_10000.
* Tetradecanoyl-[acp] + Malonyl-[acyl-carrier protein] => 3-Oxohexadecanoyl-[acp]. Tetradecanoyl-[acp] + Malonyl-[acyl-carrier protein] <=> 3-Oxohexadecanoyl-[acp] + CO2 + Acyl-carrier protein (R04968, EC 2.3.1.179). Catalysed by 3-oxoacyl-[acyl-carrier-protein] synthase II: BW730_04735.
* 3-Oxohexadecanoyl-[acp] => (3R)-3-Hydroxypalmitoyl-[acyl-carrier protein]. (3R)-3-Hydroxypalmitoyl-[acyl-carrier protein] + NADP+ <=> 3-Oxohexadecanoyl-[acp] + NADPH + H+ (R04543, EC 1.1.1.100). Catalysed by 3-oxoacyl-[acyl-carrier protein] reductase: BW730_00370, BW730_03540, BW730_10000.
* Palmitoyl-CoA => trans-Hexadec-2-enoyl-CoA. Palmitoyl-CoA + FAD <=> trans-Hexadec-2-enoyl-CoA + FADH2 (R01279, EC 1.3.3.6). Catalysed by acyl-CoA oxidase: BW730_00355.
* Tetradecanoyl-CoA => trans-Tetradec-2-enoyl-CoA. Tetradecanoyl-CoA + FAD <=> trans-Tetradec-2-enoyl-CoA + FADH2 (R03990, EC 1.3.3.6). Catalysed by acyl-CoA oxidase: BW730_00355.
* Lauroyl-CoA => 2-trans-Dodecenoyl-CoA. Lauroyl-CoA + FAD <=> 2-trans-Dodecenoyl-CoA + FADH2 (R03857, EC 1.3.3.6). Catalysed by acyl-CoA oxidase: BW730_00355.
* Decanoyl-CoA => trans-Dec-2-enoyl-CoA. Decanoyl-CoA + FAD <=> trans-Dec-2-enoyl-CoA + FADH2 (R04754, EC 1.3.3.6). Catalysed by acyl-CoA oxidase: BW730_00355.
* Octanoyl-CoA => trans-Oct-2-enoyl-CoA. Octanoyl-CoA + FAD <=> trans-Oct-2-enoyl-CoA + FADH2 (R03777, EC 1.3.3.6). Catalysed by acyl-CoA oxidase: BW730_00355.
* Hexanoyl-CoA => trans-Hex-2-enoyl-CoA. Hexanoyl-CoA + FAD <=> trans-Hex-2-enoyl-CoA + FADH2 (R04751, EC 1.3.3.6). Catalysed by acyl-CoA oxidase: BW730_00355.
* 3-Oxohexanoyl-CoA <=> Butanoyl-CoA + Acetyl-CoA. Acetyl-CoA + Butanoyl-CoA <=> CoA + 3-Oxohexanoyl-CoA (R01177, EC 2.3.1.9). Catalysed by acetyl-CoA C-acetyltransferase: BW730_00365.
* Butanoyl-CoA <=> Crotonoyl-CoA. Butanoyl-CoA + FAD <=> FADH2 + Crotonoyl-CoA (R01175, EC 1.3.3.6). Catalysed by acyl-CoA oxidase: BW730_00355.
* Acetoacetyl-CoA <=> Acetyl-CoA. 2 Acetyl-CoA <=> CoA + Acetoacetyl-CoA (R00238, EC 2.3.1.9). Catalysed by acetyl-CoA C-acetyltransferase: BW730_00365.
* (6Z,9Z,12Z,15Z,18Z,21Z)-Tetracosahexaenoyl-CoA => (2E,6Z,9Z,12Z,15Z,18Z,21Z)-Tetracosaheptaenoyl-CoA. (6Z,9Z,12Z,15Z,18Z,21Z)-Tetracosahexaenoyl-CoA + Oxygen <=> (2E,6Z,9Z,12Z,15Z,18Z,21Z)-Tetracosaheptaenoyl-CoA + Hydrogen peroxide (R07934, EC 1.3.3.6). Catalysed by acyl-CoA oxidase: BW730_00355.
* (6Z,9Z,12Z,15Z,18Z)-Tetracosapentaenoyl-CoA => (2E,6Z,9Z,12Z,15Z,18Z)-Tetracosahexaenoyl-CoA. (6Z,9Z,12Z,15Z,18Z)-Tetracosapentaenoyl-CoA + Oxygen <=> (2E,6Z,9Z,12Z,15Z,18Z)-Tetracosahexaenoyl-CoA + Hydrogen peroxide (R07950, EC 1.3.3.6). Catalysed by acyl-CoA oxidase: BW730_00355.
* Hexadecanoic acid => Palmitoyl-CoA. ATP + Hexadecanoic acid + CoA <=> AMP + Palmitoyl-CoA + Diphosphate (R01280, EC 6.2.1.3). Catalysed by long-chain-fatty-acid---CoA ligase: BW730_02120, BW730_05385, BW730_13010, BW730_15410.
* Hexadecanoyl-[acp] => 3-Oxostearoyl-[acp]. Hexadecanoyl-[acp] + Malonyl-[acyl-carrier protein] <=> 3-Oxostearoyl-[acp] + Acyl-carrier protein + CO2 (R07762, EC 2.3.1.179). Catalysed by 3-oxoacyl-[acyl-carrier-protein] synthase II: BW730_04735.
* 3-Oxostearoyl-[acp] => (3R)-3-Hydroxyoctadecanoyl-[acyl-carrier protein]. 3-Oxostearoyl-[acp] + NADPH + H+ <=> (3R)-3-Hydroxyoctadecanoyl-[acyl-carrier protein] + NADP+ (R07763, EC 1.1.1.100). Catalysed by 3-oxoacyl-[acyl-carrier protein] reductase: BW730_00370, BW730_03540, BW730_10000.

[Modules complete in this genome]
* beta-Oxidation, acyl-CoA synthesis (M00086)
